AGORA2 Haemophilus influenzae R2866: Fatty acid synthesis
Organism: Haemophilus influenzae R2866
109 reactions and 6 genes.
Reactions are grouped by the subsystem they have in other AGORA2 strains.

1. 2-methylpropionyl-ACPmalonyl-[acyl-carrier-protein] C-acyltransferase (decarboxylating) (3OAS2M3), EC 2.3.1.41
   2-methylpropionyl-ACP,isobutyryl-ACP + H+ + Malonyl-[acyl-carrier protein] -> 4-methyl-3-oxo-pentanoyl-ACP + acyl carrier protein + CO2  (cytoplasm)
   Genes: R2866_RS02150 and unknown gene

2. 4-methyl-3-oxo-pentanoyl-ACPNADP+ oxidoreductase (3OAR4M5), EC 1.1.1.100
   4-methyl-3-oxo-pentanoyl-ACP + H+ + NADPH <-> 4-methyl-3-hydroxy-pentanoyl-ACP + NADP+  (cytoplasm)
   Genes: R2866_RS02165

3. 3-methylbutanoyl-ACPmalonyl-[acyl-carrier-protein] C-acyltransferase (decarboxylating) (3OAS3M4), EC 2.3.1.41
   3-methylbutanoyl-ACP,isovaleryl-ACP + H+ + Malonyl-[acyl-carrier protein] -> 5-methyl-3-oxo-hexanoyl-ACP + acyl carrier protein + CO2  (cytoplasm)
   Genes: unknown gene and R2866_RS02150

4. 5-methyl-3-oxo-hexanoyl-ACPNADP+ oxidoreductase (3OAR5M6), EC 1.1.1.100
   5-methyl-3-oxo-hexanoyl-ACP + H+ + NADPH <-> 5-methyl-3-hydroxy-hexanoyl-ACP + NADP+  (cytoplasm)
   Genes: R2866_RS02165

5. 5-methyl-3-hydroxy-hexanoyl-ACP hydro-lyase (3HAD5M6), EC 4.2.1.59
   5-methyl-3-hydroxy-hexanoyl-ACP -> 5-methyl-trans-hex-2-enoyl-ACP + H2O  (cytoplasm)

6. 5-methyl-trans-hex-2-enoyl-ACPNAD+ oxidoreductase (A-specific) (EAR5M6x), EC 1.3.1.9
   5-methyl-trans-hex-2-enoyl-ACP + H+ + NADH -> 5-methyl-hexanoyl-ACP + NAD+  (cytoplasm)
   Genes: R2866_RS03635

7. 5-methyl-hexanoyl-ACPmalonyl-[acyl-carrier-protein] C-acyltransferase (decarboxylating) (3OAS5M6), EC 2.3.1.41
   5-methyl-hexanoyl-ACP + H+ + Malonyl-[acyl-carrier protein] -> 7-methyl-3-oxo-octanoyl-ACP + acyl carrier protein + CO2  (cytoplasm)
   Genes: unknown gene and R2866_RS02150

8. 7-methyl-3-oxo-octanoyl-ACPNADP+ oxidoreductase (3OAR7M8), EC 1.1.1.100
   7-methyl-3-oxo-octanoyl-ACP + H+ + NADPH <-> 7-methyl-3-hydroxy-octanoyl-ACP + NADP+  (cytoplasm)
   Genes: R2866_RS02165

9. 7-methyl-3-hydroxy-octanoyl-ACP hydro-lyase (3HAD7M8), EC 4.2.1.59
   7-methyl-3-hydroxy-octanoyl-ACP -> 7-methyl-trans-oct-2-enoyl-ACP + H2O  (cytoplasm)

10. 7-methyl-trans-oct-2-enoyl-ACPNAD+ oxidoreductase (A-specific) (EAR7M8x), EC 1.3.1.9
   7-methyl-trans-oct-2-enoyl-ACP + H+ + NADH -> 7-methyl-octanoyl-ACP + NAD+  (cytoplasm)
   Genes: R2866_RS03635

11. 7-methyl-octanoyl-ACPmalonyl-[acyl-carrier-protein] C-acyltransferase (decarboxylating) (3OAS7M8), EC 2.3.1.41
   7-methyl-octanoyl-ACP + H+ + Malonyl-[acyl-carrier protein] -> 9-methyl-3-oxo-decanoyl-ACP + acyl carrier protein + CO2  (cytoplasm)
   Genes: unknown gene and R2866_RS02150

12. 9-methyl-3-oxo-decanoyl-ACPNADP+ oxidoreductase (3OAR9M10), EC 1.1.1.100
   9-methyl-3-oxo-decanoyl-ACP + H+ + NADPH <-> 9-methyl-3-hydroxy-decanoyl-ACP + NADP+  (cytoplasm)
   Genes: R2866_RS02165

13. 9-methyl-3-hydroxy-decanoyl-ACP hydro-lyase (3HAD9M10), EC 4.2.1.59
   9-methyl-3-hydroxy-decanoyl-ACP -> 9-methyl-trans-dec-2-enoyl-ACP + H2O  (cytoplasm)

14. 9-methyl-trans-dec-2-enoyl-ACPNAD+ oxidoreductase (A-specific) (EAR9M10x), EC 1.3.1.9
   9-methyl-trans-dec-2-enoyl-ACP + H+ + NADH -> 9-methyl-decanoyl-ACP + NAD+  (cytoplasm)
   Genes: R2866_RS03635

15. 9-methyl-decanoyl-ACPmalonyl-[acyl-carrier-protein] C-acyltransferase (decarboxylating) (3OAS9M10), EC 2.3.1.41
   9-methyl-decanoyl-ACP + H+ + Malonyl-[acyl-carrier protein] -> 11-methyl-3-oxo-dodecanoyl-ACP + acyl carrier protein + CO2  (cytoplasm)
   Genes: R2866_RS02150 and unknown gene

16. 11-methyl-3-oxo-dodecanoyl-ACPNADP+ oxidoreductase (3OAR11M12), EC 1.1.1.100
   11-methyl-3-oxo-dodecanoyl-ACP + H+ + NADPH <-> 11-methyl-3-hydroxy-dodecanoyl-ACP + NADP+  (cytoplasm)
   Genes: R2866_RS02165

17. 11-methyl-3-hydroxy-dodecanoyl-ACP hydro-lyase (3HAD11M12), EC 4.2.1.59
   11-methyl-3-hydroxy-dodecanoyl-ACP -> 11-methyl-trans-dodec-2-enoyl-ACP + H2O  (cytoplasm)

18. 11-methyl-trans-dodec-2-enoyl-ACPNAD+ oxidoreductase (A-specific) (EAR11M12x), EC 1.3.1.9
   11-methyl-trans-dodec-2-enoyl-ACP + H+ + NADH -> 11-methyl-dodecanoyl-ACP + NAD+  (cytoplasm)
   Genes: R2866_RS03635

19. 11-methyl-dodecanoyl-ACPmalonyl-[acyl-carrier-protein] C-acyltransferase (decarboxylating) (3OAS11M12), EC 2.3.1.41
   11-methyl-dodecanoyl-ACP + H+ + Malonyl-[acyl-carrier protein] -> 13-methyl-3-oxo-tetra-decanoyl-ACP + acyl carrier protein + CO2  (cytoplasm)
   Genes: unknown gene and R2866_RS02150

20. 13-methyl-3-oxo-tetra-decanoyl-ACPNADP+ oxidoreductase (3OAR13M14), EC 1.1.1.100
   13-methyl-3-oxo-tetra-decanoyl-ACP + H+ + NADPH <-> 13-methyl-3-hydroxy-tetra-decanoyl-ACP + NADP+  (cytoplasm)
   Genes: R2866_RS02165

21. 13-methyl-3-hydroxy-tetra-decanoyl-ACP hydro-lyase (3HAD13M14), EC 4.2.1.59
   13-methyl-3-hydroxy-tetra-decanoyl-ACP -> 13-methyl-trans-tetra-dec-2-enoyl-ACP + H2O  (cytoplasm)

22. 13-methyl-trans-tetra-dec-2-enoyl-ACPNAD+ oxidoreductase (A-specific) (EAR13M14x), EC 1.3.1.9
   13-methyl-trans-tetra-dec-2-enoyl-ACP + H+ + NADH -> 13-methyl-tetra-decanoyl-ACP + NAD+  (cytoplasm)
   Genes: R2866_RS03635

23. 13-methyl-tetra-decanoyl-ACPmalonyl-[acyl-carrier-protein] C-acyltransferase (decarboxylating) (3OAS13M14), EC 2.3.1.41
   13-methyl-tetra-decanoyl-ACP + H+ + Malonyl-[acyl-carrier protein] -> 15-methyl-3-oxo-hexa-decanoyl-ACP + acyl carrier protein + CO2  (cytoplasm)
   Genes: unknown gene and R2866_RS02150

24. 15-methyl-3-oxo-hexa-decanoyl-ACPNADP+ oxidoreductase (3OAR15M16), EC 1.1.1.100
   15-methyl-3-oxo-hexa-decanoyl-ACP + H+ + NADPH <-> 15-methyl-3-hydroxy-hexa-decanoyl-ACP + NADP+  (cytoplasm)
   Genes: R2866_RS02165

25. 15-methyl-3-hydroxy-hexa-decanoyl-ACP hydro-lyase (3HAD15M16), EC 4.2.1.59
   15-methyl-3-hydroxy-hexa-decanoyl-ACP -> 15-methyl-trans-hexa-dec-2-enoyl-ACP + H2O  (cytoplasm)

26. 15-methyl-trans-hexa-dec-2-enoyl-ACPNAD+ oxidoreductase (A-specific) (EAR15M16x), EC 1.3.1.9
   15-methyl-trans-hexa-dec-2-enoyl-ACP + H+ + NADH -> 15-methyl-hexa-decanoyl-ACP + NAD+  (cytoplasm)
   Genes: R2866_RS03635

27. 4-methyl-3-oxo-hexanoyl-ACPmalonyl-[acyl-carrier-protein] C-acyltransferase (decarboxylating) (3OAS4M3O6), EC 2.3.1.41
   2-methylbutanoyl-ACP,2-methylbutyryl-ACP + H+ + Malonyl-[acyl-carrier protein] -> 4-methyl-3-oxo-hexanoyl-ACP + acyl carrier protein + CO2  (cytoplasm)
   Genes: R2866_RS02150 and unknown gene

28. 4-methyl-3-oxo-hexanoyl-ACPNADP+ oxidoreductase (3OAR4M6), EC 1.1.1.100
   4-methyl-3-oxo-hexanoyl-ACP + H+ + NADPH <-> 4-methyl-3-hydroxy-hexanoyl-ACP + NADP+  (cytoplasm)
   Genes: R2866_RS02165

29. 4-methyl-3-hydroxy-hexanoyl-ACP hydro-lyase (3HAD4M6), EC 4.2.1.59
   4-methyl-3-hydroxy-hexanoyl-ACP -> 4-methyl-trans-hex-2-enoyl-ACP + H2O  (cytoplasm)

30. 4-methyl-trans-hex-2-enoyl-ACPNAD+ oxidoreductase (A-specific) (EAR4M6x), EC 1.3.1.9
   4-methyl-trans-hex-2-enoyl-ACP + H+ + NADH -> 4-methyl-hexanoyl-ACP + NAD+  (cytoplasm)
   Genes: R2866_RS03635

31. 4-methyl-hexanoyl-ACPmalonyl-[acyl-carrier-protein] C-acyltransferase (decarboxylating) (3OAS4M6), EC 2.3.1.41
   4-methyl-hexanoyl-ACP + H+ + Malonyl-[acyl-carrier protein] -> 6-methyl-3-oxo-octanoyl-ACP + acyl carrier protein + CO2  (cytoplasm)
   Genes: unknown gene and R2866_RS02150

32. 6-methyl-3-oxo-octanoyl-ACPNADP+ oxidoreductase (3OAR6M8), EC 1.1.1.100
   6-methyl-3-oxo-octanoyl-ACP + H+ + NADPH <-> 6-methyl-3-hydroxy-octanoyl-ACP + NADP+  (cytoplasm)
   Genes: R2866_RS02165

33. 6-methyl-3-hydroxy-octanoyl-ACP hydro-lyase (3HAD6M8), EC 4.2.1.59
   6-methyl-3-hydroxy-octanoyl-ACP -> 6-methyl-trans-oct-2-enoyl-ACP + H2O  (cytoplasm)

34. 6-methyl-trans-oct-2-enoyl-ACPNAD+ oxidoreductase (A-specific) (EAR6M8x), EC 1.3.1.9
   6-methyl-trans-oct-2-enoyl-ACP + H+ + NADH -> 6-methyl-octanoyl-ACP + NAD+  (cytoplasm)
   Genes: R2866_RS03635

35. 6-methyl-octanoyl-ACPmalonyl-[acyl-carrier-protein] C-acyltransferase (decarboxylating) (3OAS6M8), EC 2.3.1.41
   6-methyl-octanoyl-ACP + H+ + Malonyl-[acyl-carrier protein] -> 8-methyl-3-oxo-decanoyl-ACP + acyl carrier protein + CO2  (cytoplasm)
   Genes: R2866_RS02150 and unknown gene

36. 8-methyl-3-oxo-decanoyl-ACPNADP+ oxidoreductase (3OAR8M10), EC 1.1.1.100
   8-methyl-3-oxo-decanoyl-ACP + H+ + NADPH <-> 8-methyl-3-hydroxy-decanoyl-ACP + NADP+  (cytoplasm)
   Genes: R2866_RS02165

37. 8-methyl-3-hydroxy-decanoyl-ACP hydro-lyase (3HAD8M10), EC 4.2.1.59
   8-methyl-3-hydroxy-decanoyl-ACP -> 8-methyl-trans-dec-2-enoyl-ACP + H2O  (cytoplasm)

38. 8-methyl-trans-dec-2-enoyl-ACPNAD+ oxidoreductase (A-specific) (EAR8M10x), EC 1.3.1.9
   8-methyl-trans-dec-2-enoyl-ACP + H+ + NADH -> 8-methyl-decanoyl-ACP + NAD+  (cytoplasm)
   Genes: R2866_RS03635

39. 8-methyl-decanoyl-ACPmalonyl-[acyl-carrier-protein] C-acyltransferase (decarboxylating) (3OAS8M10), EC 2.3.1.41
   8-methyl-decanoyl-ACP + H+ + Malonyl-[acyl-carrier protein] -> 10-methyl-3-oxo-dodecanoyl-ACP + acyl carrier protein + CO2  (cytoplasm)
   Genes: R2866_RS02150 and unknown gene

40. 10-methyl-3-oxo-dodecanoyl-ACPNADP+ oxidoreductase (3OAR10M12), EC 1.1.1.100
   10-methyl-3-oxo-dodecanoyl-ACP + H+ + NADPH <-> 10-methyl-3-hydroxy-dodecanoyl-ACP + NADP+  (cytoplasm)
   Genes: R2866_RS02165

41. 10-methyl-3-hydroxy-dodecanoyl-ACP hydro-lyase (3HAD10M12), EC 4.2.1.59
   10-methyl-3-hydroxy-dodecanoyl-ACP -> 10-methyl-trans-dodec-2-enoyl-ACP + H2O  (cytoplasm)

42. 10-methyl-trans-dodec-2-enoyl-ACPNAD+ oxidoreductase (A-specific) (EAR10M12x), EC 1.3.1.9
   10-methyl-trans-dodec-2-enoyl-ACP + H+ + NADH -> 10-methyl-dodecanoyl-ACP + NAD+  (cytoplasm)
   Genes: R2866_RS03635

43. 10-methyl-dodecanoyl-ACPmalonyl-[acyl-carrier-protein] C-acyltransferase (decarboxylating) (3OAS10M12), EC 2.3.1.41
   10-methyl-dodecanoyl-ACP + H+ + Malonyl-[acyl-carrier protein] -> 12-methyl-3-oxo-tetra-decanoyl-ACP + acyl carrier protein + CO2  (cytoplasm)
   Genes: unknown gene and R2866_RS02150

44. 12-methyl-3-oxo-tetra-decanoyl-ACPNADP+ oxidoreductase (3OAR12M14), EC 1.1.1.100
   12-methyl-3-oxo-tetra-decanoyl-ACP + H+ + NADPH <-> 12-methyl-3-hydroxy-tetra-decanoyl-ACP + NADP+  (cytoplasm)
   Genes: R2866_RS02165

45. 12-methyl-3-hydroxy-tetra-decanoyl-ACP hydro-lyase (3HAD12M14), EC 4.2.1.59
   12-methyl-3-hydroxy-tetra-decanoyl-ACP -> 12-methyl-trans-tetra-dec-2-enoyl-ACP + H2O  (cytoplasm)

46. 12-methyl-trans-tetra-dec-2-enoyl-ACPNAD+ oxidoreductase (A-specific) (EAR12M14x), EC 1.3.1.9
   12-methyl-trans-tetra-dec-2-enoyl-ACP + H+ + NADH -> 12-methyl-tetra-decanoyl-ACP + NAD+  (cytoplasm)
   Genes: R2866_RS03635

47. 12-methyl-tetra-decanoyl-ACPmalonyl-[acyl-carrier-protein] C-acyltransferase (decarboxylating) (3OAS12M14), EC 2.3.1.41
   12-methyl-tetra-decanoyl-ACP + H+ + Malonyl-[acyl-carrier protein] -> 14-methyl-3-oxo-hexa-decanoyl-ACP + acyl carrier protein + CO2  (cytoplasm)
   Genes: R2866_RS02150 and unknown gene

48. 14-methyl-3-oxo-hexa-decanoyl-ACPNADP+ oxidoreductase (3OAR14M16), EC 1.1.1.100
   14-methyl-3-oxo-hexa-decanoyl-ACP + H+ + NADPH <-> 14-methyl-3-hydroxy-hexa-decanoyl-ACP + NADP+  (cytoplasm)
   Genes: R2866_RS02165

49. 14-methyl-3-hydroxy-hexa-decanoyl-ACP hydro-lyase (3HAD14M16), EC 4.2.1.59
   14-methyl-3-hydroxy-hexa-decanoyl-ACP -> 14-methyl-trans-hexa-dec-2-enoyl-ACP + H2O  (cytoplasm)

50. 14-methyl-trans-hexa-dec-2-enoyl-ACPNAD+ oxidoreductase (A-specific) (EAR14M16x), EC 1.3.1.9
   14-methyl-trans-hexa-dec-2-enoyl-ACP + H+ + NADH -> 14-methyl-hexa-decanoyl-ACP + NAD+  (cytoplasm)
   Genes: R2866_RS03635

51. 10-methyl-trans-undec-2-enoyl-ACPNAD+ oxidoreductase (A-specific) (EAR10M11x), EC 1.3.1.9
   10-methyl-trans-undec-2-enoyl-ACP + H+ + NADH -> 10-methyl-undecanoyl-ACP + NAD+  (cytoplasm)
   Genes: R2866_RS03635

52. 10-methyl-undecanoyl-ACPmalonyl-[acyl-carrier-protein] C-acyltransferase (decarboxylating) (3OAS10M11), EC 2.3.1.41
   10-methyl-undecanoyl-ACP + H+ + Malonyl-[acyl-carrier protein] -> 12-methyl-3-oxo-tridecanoyl-ACP + acyl carrier protein + CO2  (cytoplasm)
   Genes: R2866_RS02150 and unknown gene

53. 12-methyl-3-oxo-tridecanoyl-ACPNADP+ oxidoreductase (3OAR12M13), EC 1.1.1.100
   12-methyl-3-oxo-tridecanoyl-ACP + H+ + NADPH <-> 12-methyl-3-hydroxy-tridecanoyl-ACP + NADP+  (cytoplasm)
   Genes: R2866_RS02165

54. 12-methyl-trans-tridec-2-enoyl-ACPNAD+ oxidoreductase (A-specific) (EAR12M13x), EC 1.3.1.9
   12-methyl-trans-tridec-2-enoyl-ACP + H+ + NADH -> 12-methyl-tridecanoyl-ACP + NAD+  (cytoplasm)
   Genes: R2866_RS03635

55. 12-methyl-tridecanoyl-ACPmalonyl-[acyl-carrier-protein] C-acyltransferase (decarboxylating) (3OAS12M13), EC 2.3.1.41
   12-methyl-tridecanoyl-ACP + H+ + Malonyl-[acyl-carrier protein] -> 14-methyl-3-oxo-pentadecanoyl-ACP + acyl carrier protein + CO2  (cytoplasm)
   Genes: unknown gene and R2866_RS02150

56. 14-methyl-3-oxo-pentadecanoyl-ACPNADP+ oxidoreductase (3OAR14M15), EC 1.1.1.100
   14-methyl-3-oxo-pentadecanoyl-ACP + H+ + NADPH <-> 14-methyl-3-hydroxy-pentadecanoyl-ACP + NADP+  (cytoplasm)
   Genes: R2866_RS02165

57. 14-methyl-trans-pentadec-2-enoyl-ACPNAD+ oxidoreductase (A-specific) (EAR14M15x), EC 1.3.1.9
   14-methyl-trans-pentadec-2-enoyl-ACP + H+ + NADH -> 14-methyl-pentadecanoyl-ACP + NAD+  (cytoplasm)
   Genes: R2866_RS03635

58. 4-methyl-trans-pent-2-enoyl-ACPNAD+ oxidoreductase (A-specific) (EAR4M5x), EC 1.3.1.9
   4-methyl-trans-pent-2-enoyl-ACP + H+ + NADH -> 4-methyl-pentanoyl-ACP + NAD+  (cytoplasm)
   Genes: R2866_RS03635

59. 4-methyl-pentanoyl-ACPmalonyl-[acyl-carrier-protein] C-acyltransferase (decarboxylating) (3OAS4M5), EC 2.3.1.41
   4-methyl-pentanoyl-ACP + H+ + Malonyl-[acyl-carrier protein] -> 6-methyl-3-oxo-heptanoyl-ACP + acyl carrier protein + CO2  (cytoplasm)
   Genes: R2866_RS02150 and unknown gene

60. 6-methyl-3-oxo-heptanoyl-ACPNADP+ oxidoreductase (3OAR6M7), EC 1.1.1.100
   6-methyl-3-oxo-heptanoyl-ACP + H+ + NADPH <-> 6-methyl-3-hydroxy-heptanoyl-ACP + NADP+  (cytoplasm)
   Genes: R2866_RS02165

61. 6-methyl-trans-hept-2-enoyl-ACPNAD+ oxidoreductase (A-specific) (EAR6M7x), EC 1.3.1.9
   6-methyl-trans-hept-2-enoyl-ACP + H+ + NADH -> 6-methyl-heptanoyl-ACP + NAD+  (cytoplasm)
   Genes: R2866_RS03635

62. 6-methyl-heptanoyl-ACPmalonyl-[acyl-carrier-protein] C-acyltransferase (decarboxylating) (3OAS6M7), EC 2.3.1.41
   6-methyl-heptanoyl-ACP + H+ + Malonyl-[acyl-carrier protein] -> 8-methyl-3-oxo-nonanoyl-ACP + acyl carrier protein + CO2  (cytoplasm)
   Genes: R2866_RS02150 and unknown gene

63. 8-methyl-3-oxo-nonanoyl-ACPNADP+ oxidoreductase (3OAR8M9), EC 1.1.1.100
   8-methyl-3-oxo-nonanoyl-ACP + H+ + NADPH <-> 8-methyl-3-hydroxy-nonanoyl-ACP + NADP+  (cytoplasm)
   Genes: R2866_RS02165

64. 8-methyl-trans-non-2-enoyl-ACPNAD+ oxidoreductase (A-specific) (EAR8M9x), EC 1.3.1.9
   8-methyl-trans-non-2-enoyl-ACP + H+ + NADH -> 8-methyl-nonanoyl-ACP + NAD+  (cytoplasm)
   Genes: R2866_RS03635

65. 8-methyl-nonanoyl-ACPmalonyl-[acyl-carrier-protein] C-acyltransferase (decarboxylating) (3OAS8M9), EC 2.3.1.41
   8-methyl-nonanoyl-ACP + H+ + Malonyl-[acyl-carrier protein] -> 10-methyl-3-oxo-undecanoyl-ACP + acyl carrier protein + CO2  (cytoplasm)
   Genes: unknown gene and R2866_RS02150

66. 10-methyl-3-oxo-undecanoyl-ACPNADP+ oxidoreductase (3OAR10M11), EC 1.1.1.100
   10-methyl-3-oxo-undecanoyl-ACP + H+ + NADPH <-> 10-methyl-3-hydroxy-undecanoyl-ACP + NADP+  (cytoplasm)
   Genes: R2866_RS02165

67. Fatty-Acid- Coenzyme A Ligase (Tetradecanoate) (FACOAL140i), EC 6.2.1.3
   ATP + CoA + tetradecanoate (n-C14:0) -> AMP + Diphosphate + Tetradecanoyl-CoA (n-C14:0CoA)  (cytoplasm)
   Genes: R2866_RS03535 or R2866_RS00920

68. C160 Fatty Acid Activation (FACOAL160i), EC 6.2.1.3
   ATP + CoA + Hexadecanoate (n-C16:0) -> AMP + Palmitoyl-CoA (n-C16:0CoA) + Diphosphate  (cytoplasm)
   Genes: R2866_RS00920 or R2866_RS03535

69. Fatty-Acid- Coenzyme A Ligase (Hexadecenoate) (FACOAL161)
   ATP + CoA + Hexadecenoate (n-C16:1) <-> AMP + Hexadecenoyl-CoA (n-C16:1CoA) + Diphosphate  (cytoplasm)
   Genes: R2866_RS00920 or R2866_RS03535

70. C180 Fatty Acid Activation (FACOAL180i), EC 6.2.1.3
   ATP + CoA + octadecanoate (n-C18:0) -> AMP + Diphosphate + Stearoyl-CoA (n-C18:0CoA)  (cytoplasm)
   Genes: R2866_RS03535 or R2866_RS00920

71. C181 Fatty Acid Activation (FACOAL181i), EC 6.2.1.3
   ATP + CoA + octadecenoate (n-C18:1) -> AMP + Octadecenoyl-CoA (n-C18:1CoA) + Diphosphate  (cytoplasm)
   Genes: R2866_RS00920 or R2866_RS03535

72. fatty-acid--CoA ligase (ANTEISO15) (FACOALAI15), EC 6.2.1.3
   ATP + CoA + Fatty acid (Anteiso-C15:0) <-> fa4coa,Anteiso-C15:0 CoA Anteisopentadecanoyl-CoA + AMP + Diphosphate  (cytoplasm)
   Genes: R2866_RS03535 or R2866_RS00920

73. fatty-acid--CoA ligase (ANTEISO17) (FACOALAI17), EC 6.2.1.3
   ATP + CoA + Fatty acid (Anteiso-C17:0) <-> fa12coa,Anteiso-C17:0 CoA Anteisoheptadecanoyl-CoA + AMP + Diphosphate  (cytoplasm)
   Genes: R2866_RS00920 or R2866_RS03535

74. fatty-acid--CoA ligase (ISO14) (FACOALI14), EC 6.2.1.3
   ATP + CoA + Fatty acid (Iso-C14:0) <-> AMP + fa1coa,Iso-C14:0 CoA Isotetradecanoyl-CoA + Diphosphate  (cytoplasm)
   Genes: R2866_RS03535 or R2866_RS00920

75. fatty-acid--CoA ligase (ISO15) (FACOALI15), EC 6.2.1.3
   ATP + CoA + Fatty acid (Iso-C15:0) <-> AMP + fa3coa,Iso-C15:0 CoA Isopentadecanoyl-CoA + Diphosphate  (cytoplasm)
   Genes: R2866_RS00920 or R2866_RS03535

76. fatty-acid--CoA ligase (ISO16) (FACOALI16), EC 6.2.1.3
   ATP + CoA + Fatty acid (iso-C16:0) <-> AMP + fa6coa,Iso-C16:0 CoA Isohexadecanoyl-CoA + Diphosphate  (cytoplasm)
   Genes: R2866_RS03535 or R2866_RS00920

77. fatty-acid--CoA ligase (ISO17) (FACOALI17), EC 6.2.1.3
   ATP + CoA + Fatty acid (Iso-C17:0) <-> AMP + fa11coa, Iso-C17:0 CoA Isoheptadecanoyl-CoA + Diphosphate  (cytoplasm)
   Genes: R2866_RS00920 or R2866_RS03535

78. beta-ketoacyl-ACP synthase (KAS14), EC 2.3.1.41
   Acetyl-ACP + H+ + Malonyl-[acyl-carrier protein] -> acyl carrier protein + Acetoacetyl-ACP + CO2  (cytoplasm)
   Genes: (unknown gene and R2866_RS02150) or R2866_RS05360

79. 3-oxoacyl-[acyl-carrier-protein] reductase (n-C4:0) (3OAR40), EC 1.1.1.100
   Acetoacetyl-ACP + H+ + NADPH <-> (3R)-3-Hydroxyacyl-[acyl-carrier protein] + NADP+  (cytoplasm)
   Genes: R2866_RS02165

80. 3-hydroxyacyl-[acyl-carrier-protein] dehydratase (n-C4:0) (3HAD40), EC 4.2.1.59
   (3R)-3-Hydroxyacyl-[acyl-carrier protein] -> But-2-enoyl-[acyl-carrier protein] + H2O  (cytoplasm)

81. enoyl-[acyl-carrier-protein] reductase (NADH) (n-C4:0) (EAR40x), EC 1.3.1.9
   But-2-enoyl-[acyl-carrier protein] + H+ + NADH -> Butyryl-ACP (n-C4:0ACP) + NAD+  (cytoplasm)
   Genes: R2866_RS03635

82. 3-oxoacyl-[acyl-carrier-protein] synthase (n-C6:0) (3OAS60), EC 2.3.1.41
   Butyryl-ACP (n-C4:0ACP) + H+ + Malonyl-[acyl-carrier protein] -> 3-Oxohexanoyl-[acyl-carrier protein] + acyl carrier protein + CO2  (cytoplasm)
   Genes: (R2866_RS02150 and unknown gene) or R2866_RS05360

83. 3-oxoacyl-[acyl-carrier-protein] reductase (n-C6:0) (3OAR60), EC 1.1.1.100
   3-Oxohexanoyl-[acyl-carrier protein] + H+ + NADPH <-> (R)-3-Hydroxyhexanoyl-[acyl-carrier protein] + NADP+  (cytoplasm)
   Genes: R2866_RS02165

84. 3-hydroxyacyl-[acyl-carrier-protein] dehydratase (n-C6:0) (3HAD60), EC 4.2.1.59
   (R)-3-Hydroxyhexanoyl-[acyl-carrier protein] -> H2O + trans-Hex-2-enoyl-[acyl-carrier protein]  (cytoplasm)

85. enoyl-[acyl-carrier-protein] reductase (NADH) (n-C6:0) (EAR60x), EC 1.3.1.9
   H+ + NADH + trans-Hex-2-enoyl-[acyl-carrier protein] -> Hexanoyl-ACP (n-C6:0ACP) + NAD+  (cytoplasm)
   Genes: R2866_RS03635

86. 3-oxoacyl-[acyl-carrier-protein] synthase (n-C8:0) (3OAS80), EC 2.3.1.41
   H+ + Hexanoyl-ACP (n-C6:0ACP) + Malonyl-[acyl-carrier protein] -> 3-Oxooctanoyl-[acyl-carrier protein] + acyl carrier protein + CO2  (cytoplasm)
   Genes: (R2866_RS02150 and unknown gene) or R2866_RS05360

87. 3-oxoacyl-[acyl-carrier-protein] reductase (n-C8:0) (3OAR80), EC 1.1.1.100
   3-Oxooctanoyl-[acyl-carrier protein] + H+ + NADPH <-> (R)-3-Hydroxyoctanoyl-[acyl-carrier protein] + NADP+  (cytoplasm)
   Genes: R2866_RS02165

88. 3-hydroxyacyl-[acyl-carrier-protein] dehydratase (n-C8:0) (3HAD80), EC 4.2.1.59
   (R)-3-Hydroxyoctanoyl-[acyl-carrier protein] -> H2O + trans-Oct-2-enoyl-[acyl-carrier protein]  (cytoplasm)

89. enoyl-[acyl-carrier-protein] reductase (NADH) (n-C8:0) (EAR80x), EC 1.3.1.9
   H+ + NADH + trans-Oct-2-enoyl-[acyl-carrier protein] -> NAD+ + Octanoyl-ACP (n-C8:0ACP)  (cytoplasm)
   Genes: R2866_RS03635

90. 3-oxoacyl-[acyl-carrier-protein] synthase (n-C10:0) (3OAS100), EC 2.3.1.41
   H+ + Malonyl-[acyl-carrier protein] + Octanoyl-ACP (n-C8:0ACP) -> 3-Oxodecanoyl-[acyl-carrier protein] + acyl carrier protein + CO2  (cytoplasm)
   Genes: (unknown gene and R2866_RS02150) or R2866_RS05360

91. 3-oxoacyl-[acyl-carrier-protein] reductase (n-C10:0) (3OAR100), EC 1.1.1.100
   3-Oxodecanoyl-[acyl-carrier protein] + H+ + NADPH <-> (R)-3-Hydroxydecanoyl-[acyl-carrier protein] + NADP+  (cytoplasm)
   Genes: R2866_RS02165

92. 3-hydroxyacyl-[acyl-carrier-protein] dehydratase (n-C10:0) (3HAD100), EC 4.2.1.59
   (R)-3-Hydroxydecanoyl-[acyl-carrier protein] -> H2O + trans-Dec-2-enoyl-[acyl-carrier protein]  (cytoplasm)

93. enoyl-[acyl-carrier-protein] reductase (NADH) (n-C10:0) (EAR100x), EC 1.3.1.9
   H+ + NADH + trans-Dec-2-enoyl-[acyl-carrier protein] -> Decanoyl-ACP (n-C10:0ACP) + NAD+  (cytoplasm)
   Genes: R2866_RS03635

94. 3-oxoacyl-[acyl-carrier-protein] synthase (n-C12:0) (3OAS120), EC 2.3.1.41
   Decanoyl-ACP (n-C10:0ACP) + H+ + Malonyl-[acyl-carrier protein] -> 3-Oxododecanoyl-[acyl-carrier protein] + acyl carrier protein + CO2  (cytoplasm)
   Genes: (unknown gene and R2866_RS02150) or R2866_RS05360

95. 3-oxoacyl-[acyl-carrier-protein] reductase (n-C12:0) (3OAR120), EC 1.1.1.100
   3-Oxododecanoyl-[acyl-carrier protein] + H+ + NADPH <-> (R)-3-Hydroxydodecanoyl-[acyl-carrier protein] + NADP+  (cytoplasm)
   Genes: R2866_RS02165

96. 3-hydroxyacyl-[acyl-carrier-protein] dehydratase (n-C12:0) (3HAD120), EC 4.2.1.59
   (R)-3-Hydroxydodecanoyl-[acyl-carrier protein] -> H2O + trans-Dodec-2-enoyl-[acyl-carrier protein]  (cytoplasm)

97. enoyl-[acyl-carrier-protein] reductase (NADH) (n-C12:0) (EAR120x), EC 1.3.1.9
   H+ + NADH + trans-Dodec-2-enoyl-[acyl-carrier protein] -> Dodecanoyl-ACP (n-C12:0ACP) + NAD+  (cytoplasm)
   Genes: R2866_RS03635

98. 3-oxoacyl-[acyl-carrier-protein] synthase (n-C14:0) (3OAS140), EC 2.3.1.41
   Dodecanoyl-ACP (n-C12:0ACP) + H+ + Malonyl-[acyl-carrier protein] -> 3-Oxotetradecanoyl-[acyl-carrier protein] + acyl carrier protein + CO2  (cytoplasm)
   Genes: (R2866_RS02150 and unknown gene) or R2866_RS05360

99. 3-oxoacyl-[acyl-carrier-protein] reductase (n-C14:0) (3OAR140), EC 1.1.1.100
   3-Oxotetradecanoyl-[acyl-carrier protein] + H+ + NADPH <-> (R)-3-Hydroxytetradecanoyl-[acyl-carrier protein] + NADP+  (cytoplasm)
   Genes: R2866_RS02165

100. 3-hydroxyacyl-[acyl-carrier-protein] dehydratase (n-C14:0) (3HAD140), EC 4.2.1.59
   (R)-3-Hydroxytetradecanoyl-[acyl-carrier protein] -> H2O + trans-Tetradec-2-enoyl-[acyl-carrier protein]  (cytoplasm)

101. enoyl-[acyl-carrier-protein] reductase (NADH) (n-C14:0) (EAR140x), EC 1.3.1.9
   H+ + NADH + trans-Tetradec-2-enoyl-[acyl-carrier protein] -> Myristoyl-ACP (n-C14:0ACP) + NAD+  (cytoplasm)
   Genes: R2866_RS03635

102. 3-oxoacyl-[acyl-carrier-protein] synthase (n-C16:0) (3OAS160), EC 2.3.1.41
   H+ + Malonyl-[acyl-carrier protein] + Myristoyl-ACP (n-C14:0ACP) -> 3-Oxohexadecanoyl-[acyl-carrier protein] + acyl carrier protein + CO2  (cytoplasm)
   Genes: (R2866_RS02150 and unknown gene) or R2866_RS05360

103. 3-oxoacyl-[acyl-carrier-protein] reductase (n-C16:0) (3OAR160), EC 1.1.1.100
   3-Oxohexadecanoyl-[acyl-carrier protein] + H+ + NADPH <-> R-3-hydroxypalmitoyl-[acyl-carrier protein] + NADP+  (cytoplasm)
   Genes: R2866_RS02165

104. 3-hydroxyacyl-[acyl-carrier-protein] dehydratase (n-C16:0) (3HAD160), EC 4.2.1.59
   R-3-hydroxypalmitoyl-[acyl-carrier protein] -> H2O + trans-Hexadec-2-enoyl-[acyl-carrier protein]  (cytoplasm)

105. enoyl-[acyl-carrier-protein] reductase (NADH) (n-C16:0) (EAR160x), EC 1.3.1.9
   H+ + NADH + trans-Hexadec-2-enoyl-[acyl-carrier protein] -> NAD+ + Palmitoyl-ACP (n-C16:0ACP)  (cytoplasm)
   Genes: R2866_RS03635

106. 3-oxoacyl-[acyl-carrier-protein] synthase (n-C18:0) (3OAS180), EC 2.3.1.41
   H+ + Malonyl-[acyl-carrier protein] + Palmitoyl-ACP (n-C16:0ACP) -> 3-Oxooctadecanoyl-[acyl-carrier protein] + acyl carrier protein + CO2  (cytoplasm)
   Genes: R2866_RS02150 and unknown gene

107. 3-oxoacyl-[acyl-carrier-protein] reductase (n-C18:0) (3OAR180), EC 1.1.1.100
   3-Oxooctadecanoyl-[acyl-carrier protein] + H+ + NADPH <-> (R)-3-Hydroxyoctadecanoyl-[acyl-carrier protein] + NADP+  (cytoplasm)
   Genes: R2866_RS02165

108. 3-hydroxyacyl-[acyl-carrier-protein] dehydratase (n-C18:0) (3HAD180), EC 4.2.1.59
   (R)-3-Hydroxyoctadecanoyl-[acyl-carrier protein] -> H2O + trans-octadec-2-enoyl-[acyl-carrier protein]  (cytoplasm)

109. enoyl-[acyl-carrier-protein] reductase (NADH) (n-C18:0) (EAR180x), EC 1.3.1.9
   H+ + NADH + trans-octadec-2-enoyl-[acyl-carrier protein] -> NAD+ + Octadecanoyl-ACP (n-C18:0ACP)  (cytoplasm)
   Genes: R2866_RS03635

Genes: R2866_RS02165, R2866_RS02150, R2866_RS05360, R2866_RS03635, R2866_RS03535, R2866_RS00920